Sphingolipid metabolism - Streptococcus agalactiae COH1
KEGG pathway sagt00600
Organism: Streptococcus agalactiae COH1 (Prokaryotes > Bacteria > Bacilli > Streptococcus)
Genes are placed on KEGG's reference pathway by orthology. The organism may not use every step.
Class: Metabolism > Lipid metabolism

## Reactions
GM4 => Galactosylceramide. Galactosylceramide + N-Acetylneuraminate <=> GM4 + H2O (R04018, EC 3.2.1.18). Catalysed by sialidase-1: GBSCOH1_1727.
GM3 => Lactosylceramide. Lactosylceramide + N-Acetylneuraminate <=> GM3 + H2O (R03491, EC 3.2.1.18). Catalysed by sialidase-1: GBSCOH1_1727.
